# Carbon metabolism - Marinobacter similis
KEGG pathway msx01200
Organism: Marinobacter similis (Prokaryotes > Bacteria > other Gammaproteobacteria > Marinobacter)
Genes are placed on KEGG's reference pathway by orthology. The organism may not use every step.
Class: Pathway map

Carbon metabolism is the most basic aspect of life. This map presents an overall view of central carbon metabolism, where the number of carbons is shown for each compound denoted by a circle, excluding a cofactor (CoA, CoM, THF, or THMPT) that is replaced by an asterisk. The map contains carbon utilization pathways of glycolysis (map00010), pentose phosphate pathway (map00030), and citrate cycle (map00020), and six known carbon fixation pathways (map00710 and map00720) as well as some pathways of methane metabolism (map00680). The six carbon fixation pathways are: (1) reductive pentose phosphate cycle (Calvin cycle) in plants and cyanobacteria that perform oxygenic photosynthesis, (2) reductive citrate cycle in photosynthetic green sulfur bacteria and some chemolithoautotrophs, (3) 3-hydroxypropionate bi-cycle in photosynthetic green nonsulfur bacteria, two variants of 4-hydroxybutyrate pathways in Crenarchaeota called (4) hydroxypropionate-hydroxybutyrate cycle and (5) dicarboxylate-hydroxybutyrate cycle, and (6) reductive acetyl-CoA pathway in methanogenic bacteria.

Serine biosynthesis, glycerate-3P => serine (module M00020, complete in this genome):
1. 3-Phospho-D-glycerate => 3-Phosphonooxypyruvate. 3-Phospho-D-glycerate + NAD+ <=> 3-Phosphonooxypyruvate + NADH + H+ (R01513, EC 1.1.1.95). Catalysed by D-3-phosphoglycerate dehydrogenase / 2-oxoglutarate reductase: AU14_06460.
2. 3-Phosphonooxypyruvate => O-Phospho-L-serine. O-Phospho-L-serine + 2-Oxoglutarate <=> 3-Phosphonooxypyruvate + L-Glutamate (R04173, EC 2.6.1.52). Catalysed by phosphoserine aminotransferase: AU14_03610.
3. O-Phospho-L-serine => L-Serine. O-Phospho-L-serine + H2O <=> L-Serine + Orthophosphate (R00582, EC 3.1.3.3). Catalysed by phosphoserine phosphatase: AU14_06640; phosphoserine / homoserine phosphotransferase: thrH (AU14_01335).

Cysteine biosynthesis, serine => cysteine (module M00021, complete in this genome):
1. L-Serine => O-Acetyl-L-serine. L-Serine + Acetyl-CoA <=> O-Acetyl-L-serine + CoA (R00586, EC 2.3.1.30). Catalysed by serine O-acetyltransferase: AU14_03135.
2. O-Acetyl-L-serine + Hydrogen sulfide => L-Cysteine. O-Acetyl-L-serine + Hydrogen sulfide <=> L-Cysteine + Acetate (R00897, EC 2.5.1.47). Catalysed by cysteine synthase: AU14_07700.

Phosphate acetyltransferase-acetate kinase pathway, acetyl-CoA => acetate (module M00579, complete in this genome):
1. Acetyl-CoA <=> Acetyl phosphate. Acetyl-CoA + Orthophosphate <=> CoA + Acetyl phosphate (R00230, EC 2.3.1.8). Catalysed by phosphate acetyltransferase: AU14_03070.
2. Acetyl phosphate <=> Acetate. ATP + Acetate <=> ADP + Acetyl phosphate (R00315, EC 2.7.2.1). Catalysed by acetate kinase: AU14_03065.

Glycolysis (Embden-Meyerhof pathway), glucose => pyruvate (module M00001, partly present):
1. alpha-D-Glucose => alpha-D-Glucose 6-phosphate. ATP + alpha-D-Glucose <=> ADP + alpha-D-Glucose 6-phosphate (R01786, EC 2.7.1.2). Catalysed by glucokinase: AU14_14365.
2. alpha-D-Glucose 6-phosphate <=> D-Fructose 6-phosphate (R13199, EC 5.3.1.9). Catalysed by glucose-6-phosphate isomerase: AU14_11885.
3. D-Fructose 6-phosphate => D-Fructose 1,6-bisphosphate. ATP + D-Fructose 6-phosphate <=> ADP + D-Fructose 1,6-bisphosphate (R00756, EC 2.7.1.11). Catalysed by ATP-dependent phosphofructokinase / diphosphate-dependent phosphofructokinase: AU14_09020.
4. D-Fructose 1,6-bisphosphate <=> Glycerone phosphate + D-Glyceraldehyde 3-phosphate (R01068, EC 4.1.2.13). Catalysed by fructose-bisphosphate aldolase, class I: AU14_03425.
5. Glycerone phosphate <=> D-Glyceraldehyde 3-phosphate. Reaction R01015. No gene is listed for this step.
6. D-Glyceraldehyde 3-phosphate <=> 3-Phospho-D-glyceroyl phosphate. D-Glyceraldehyde 3-phosphate + Orthophosphate + NAD+ <=> 3-Phospho-D-glyceroyl phosphate + NADH + H+ (R01061, EC 1.2.1.12). Catalysed by glyceraldehyde 3-phosphate dehydrogenase (phosphorylating): gapA (AU14_14375).
7. 3-Phospho-D-glyceroyl phosphate <=> 3-Phospho-D-glycerate. ATP + 3-Phospho-D-glycerate <=> ADP + 3-Phospho-D-glyceroyl phosphate (R01512, EC 2.7.2.3). Catalysed by phosphoglycerate kinase: AU14_04980.
8. 3-Phospho-D-glycerate <=> 2-Phospho-D-glycerate. Reaction R01518. No gene is listed for this step.
9. 2-Phospho-D-glycerate <=> Phosphoenolpyruvate. Reaction R00658. No gene is listed for this step.
10. Phosphoenolpyruvate => Pyruvate. Reaction R00200. No gene is listed for this step.

Citrate cycle, second carbon oxidation, 2-oxoglutarate => oxaloacetate (module M00011, partly present):
1. 2-Oxoglutarate + Enzyme N6-(lipoyl)lysine => [Dihydrolipoyllysine-residue succinyltransferase] S-succinyldihydrolipoyllysine. 2-Oxoglutarate + Thiamin diphosphate <=> 3-Carboxy-1-hydroxypropyl-ThPP + CO2 (R00621, EC 1.2.4.2). Catalysed by 2-oxoglutarate dehydrogenase E1 component: AU14_02945. Then: 3-Carboxy-1-hydroxypropyl-ThPP + Enzyme N6-(lipoyl)lysine <=> [Dihydrolipoyllysine-residue succinyltransferase] S-succinyldihydrolipoyllysine + Thiamin diphosphate (R03316, EC 1.2.4.2). Catalysed by 2-oxoglutarate dehydrogenase E1 component: AU14_02945. Alternatively: 2-Oxoglutarate + Enzyme N6-(lipoyl)lysine <=> [Dihydrolipoyllysine-residue succinyltransferase] S-succinyldihydrolipoyllysine + CO2 (R01700, EC 1.2.4.2). Catalysed by 2-oxoglutarate dehydrogenase E1 component: AU14_02945.
2. [Dihydrolipoyllysine-residue succinyltransferase] S-succinyldihydrolipoyllysine => Succinyl-CoA + Enzyme N6-(dihydrolipoyl)lysine. Succinyl-CoA + Enzyme N6-(dihydrolipoyl)lysine <=> CoA + [Dihydrolipoyllysine-residue succinyltransferase] S-succinyldihydrolipoyllysine (R02570, EC 2.3.1.61). Catalysed by 2-oxoglutarate dehydrogenase E2 component (dihydrolipoamide succinyltransferase): AU14_02940.
3. Enzyme N6-(dihydrolipoyl)lysine => Enzyme N6-(lipoyl)lysine. Enzyme N6-(dihydrolipoyl)lysine + NAD+ <=> Enzyme N6-(lipoyl)lysine + NADH + H+ (R07618, EC 1.8.1.4). Catalysed by dihydrolipoyl dehydrogenase: AU14_08595.
4. Succinyl-CoA <=> Succinate. ATP + Succinate + CoA <=> ADP + Orthophosphate + Succinyl-CoA (R00405, EC 6.2.1.5). Catalysed by succinyl-CoA synthetase alpha subunit: AU14_02925; succinyl-CoA synthetase beta subunit: sucC (AU14_02930).
5. Succinate <=> Fumarate. Quinone + Succinate <=> Hydroquinone + Fumarate (R02164, EC 1.3.5.1). Catalysed by succinate dehydrogenase flavoprotein subunit: sdhA (AU14_02955); succinate dehydrogenase membrane anchor subunit: AU14_02960.
6. Fumarate <=> (S)-Malate. (S)-Malate <=> Fumarate + H2O (R01082, EC 4.2.1.2). Catalysed by fumarate hydratase, class I: AU14_16615.
7. (S)-Malate => Oxaloacetate. (S)-Malate + Quinone <=> Oxaloacetate + Hydroquinone (R00361, EC 1.1.5.4). Catalysed by malate dehydrogenase (quinone): AU14_04075.

Entner-Doudoroff pathway, glucose-6P => glyceraldehyde-3P + pyruvate (module M00008, partly present):
1. beta-D-Glucose 6-phosphate => D-Glucono-1,5-lactone 6-phosphate. Reaction R02736. No gene is listed for this step.
2. D-Glucono-1,5-lactone 6-phosphate => 6-Phospho-D-gluconate. D-Glucono-1,5-lactone 6-phosphate + H2O <=> 6-Phospho-D-gluconate (R02035, EC 3.1.1.31). Catalysed by 6-phosphogluconolactonase: AU14_14390.
3. 6-Phospho-D-gluconate => 2-Dehydro-3-deoxy-6-phospho-D-gluconate. Reaction R02036. No gene is listed for this step.
4. 2-Dehydro-3-deoxy-6-phospho-D-gluconate <=> D-Glyceraldehyde 3-phosphate + Pyruvate (R05605, EC 4.1.2.14). Catalysed by 2-dehydro-3-deoxyphosphogluconate aldolase / (4S)-4-hydroxy-2-oxoglutarate aldolase: AU14_14385.

Further reactions:
* Acetyl-CoA => Malonyl-CoA. ATP + Acetyl-CoA + HCO3- <=> ADP + Orthophosphate + Malonyl-CoA (R00742, EC 6.4.1.2). Catalysed by acetyl-CoA carboxylase carboxyl transferase subunit alpha: AU14_17180; acetyl-CoA carboxylase biotin carboxyl carrier protein: AU14_18600.
* 3-Hydroxypropionyl-CoA => Propenoyl-CoA. 3-Hydroxypropionyl-CoA <=> Propenoyl-CoA + H2O (R03045, EC 4.2.1.17). Catalysed by 3-hydroxyacyl-CoA dehydrogenase / enoyl-CoA hydratase / 3-hydroxybutyryl-CoA epimerase / enoyl-CoA isomerase: fadB (AU14_02990).
* Crotonoyl-CoA <=> (S)-3-Hydroxybutanoyl-CoA. (S)-3-Hydroxybutanoyl-CoA <=> Crotonoyl-CoA + H2O (R03026, EC 4.2.1.17). Catalysed by 3-hydroxyacyl-CoA dehydrogenase / enoyl-CoA hydratase / 3-hydroxybutyryl-CoA epimerase / enoyl-CoA isomerase: fadB.
* (S)-3-Hydroxybutanoyl-CoA <=> Acetoacetyl-CoA. (S)-3-Hydroxybutanoyl-CoA + NAD+ <=> Acetoacetyl-CoA + NADH + H+ (R01975, EC 1.1.1.35). Catalysed by 3-hydroxyacyl-CoA dehydrogenase / enoyl-CoA hydratase / 3-hydroxybutyryl-CoA epimerase / enoyl-CoA isomerase: fadB; 3-hydroxyacyl-CoA dehydrogenase: AU14_10575.
* Acetoacetyl-CoA <=> Acetyl-CoA. 2 Acetyl-CoA <=> CoA + Acetoacetyl-CoA (R00238, EC 2.3.1.9). Catalysed by acetyl-CoA C-acetyltransferase: AU14_04605, AU14_10410, AU14_12970, AU14_17980.
* Pyruvate => Phosphoenolpyruvate. ATP + Pyruvate + H2O <=> AMP + Phosphoenolpyruvate + Orthophosphate (R00199, EC 2.7.9.2). Catalysed by pyruvate, water dikinase: AU14_14690.
* (R)-3-Hydroxybutanoyl-CoA <=> Crotonoyl-CoA. (R)-3-Hydroxybutanoyl-CoA <=> Crotonoyl-CoA + H2O (R03027, EC 4.2.1.55). Catalysed by 3-hydroxybutyryl-CoA dehydratase: AU14_01270.
* D-Erythrose 4-phosphate + Glycerone phosphate => Sedoheptulose 1,7-bisphosphate. Sedoheptulose 1,7-bisphosphate <=> Glycerone phosphate + D-Erythrose 4-phosphate (R01829, EC 4.1.2.13). Catalysed by fructose-bisphosphate aldolase, class I: AU14_03425.
* D-Ribose 5-phosphate <=> D-Ribulose 5-phosphate (R01056, EC 5.3.1.6). Catalysed by ribose 5-phosphate isomerase A: AU14_18640.
* Glycine => L-Serine. 5,10-Methylenetetrahydrofolate + Glycine + H2O <=> Tetrahydrofolate + L-Serine (R00945, EC 2.1.2.1). Catalysed by glycine hydroxymethyltransferase: glyA (AU14_13990).
* Hydroxypyruvate => D-Glycerate. D-Glycerate + NAD+ <=> Hydroxypyruvate + NADH + H+ (R01388, EC 1.1.1.29). Catalysed by glycerate dehydrogenase: AU14_04895.
* Glycine => Ammonia. Glycine + Tetrahydrofolate + NAD+ <=> 5,10-Methylenetetrahydrofolate + Ammonia + CO2 + NADH + H+ (R01221, EC 1.4.1.27). Catalysed by dihydrolipoyl dehydrogenase: AU14_08595; glycine cleavage system H protein: AU14_13850.
* Acetate => Acetyl-CoA. ATP + Acetate + CoA <=> AMP + Diphosphate + Acetyl-CoA (R00235, EC 6.2.1.1). Catalysed by acetyl-CoA synthetase: AU14_10280.
* 5,10-Methylenetetrahydrofolate => 5-Methyltetrahydrofolate. 5-Methyltetrahydrofolate + NAD+ <=> 5,10-Methylenetetrahydrofolate + NADH + H+ (R07168, EC 1.5.1.54). Catalysed by methylenetetrahydrofolate reductase (NADH): AU14_04950.
* Dihydrolipoylprotein => Lipoylprotein. Dihydrolipoylprotein + NAD+ <=> Lipoylprotein + NADH + H+ (R03815, EC 1.8.1.4). Catalysed by dihydrolipoyl dehydrogenase: AU14_08595.
* Citrate <=> Isocitrate (R01324, EC 4.2.1.3). Catalysed by aconitate hydratase: AU14_07775.
* D-Ribose 5-phosphate <=> 5-Phospho-alpha-D-ribose 1-diphosphate. ATP + D-Ribose 5-phosphate <=> AMP + 5-Phospho-alpha-D-ribose 1-diphosphate (R01049, EC 2.7.6.1). Catalysed by ribose-phosphate pyrophosphokinase: AU14_09200.
* 2-Methylcitrate => (Z)-But-2-ene-1,2,3-tricarboxylate. 2-Methylcitrate <=> (Z)-But-2-ene-1,2,3-tricarboxylate + H2O (R04424, EC 4.2.1.79). Catalysed by 2-methylcitrate dehydratase: prpD (AU14_00970).
* Isocitrate => Glyoxylate. Isocitrate <=> Succinate + Glyoxylate (R00479, EC 4.1.3.1). Catalysed by isocitrate/methylisocitrate lyase: AU14_18505.
* Pyruvate => Acetyl-CoA. Pyruvate + CoA + NAD+ <=> Acetyl-CoA + CO2 + NADH + H+ (R00209, EC 1.2.1.104). Catalysed by dihydrolipoyl dehydrogenase: AU14_08595.
* 2-Oxoglutarate => Succinyl-CoA. 2-Oxoglutarate + CoA + NAD+ <=> Succinyl-CoA + CO2 + NADH + H+ (R08549, EC 1.2.1.105). Catalysed by 2-oxoglutarate dehydrogenase E1 component: AU14_02945; dihydrolipoyl dehydrogenase: AU14_08595; 2-oxoglutarate dehydrogenase E2 component (dihydrolipoamide succinyltransferase): AU14_02940.
* alpha-D-Glucose 6-phosphate <=> beta-D-Fructose 6-phosphate (R02740, EC 5.3.1.9). Catalysed by glucose-6-phosphate isomerase: AU14_11885.
* L-Serine => Ammonia + Pyruvate. L-Serine <=> Pyruvate + Ammonia (R00220, EC 4.3.1.17, 4.3.1.19). Catalysed by L-serine dehydratase: AU14_14780; threonine dehydratase: AU14_18645.
* Formate => CO2. Formate + NAD+ <=> H+ + CO2 + NADH (R00519, EC 1.17.1.9). Catalysed by formate dehydrogenase major subunit: AU14_02615; formate dehydrogenase beta subunit: AU14_02620.
* Formaldehyde => Formate. S-Formylglutathione + H2O <=> Formate + Glutathione (R00527, EC 3.1.2.12). Catalysed by S-formylglutathione hydrolase: AU14_16100.

Other genes on the map:
* prpB (AU14_00945): 2-methylisocitrate lyase [K03417; EC 4.1.3.30]

Modules complete in this genome:
* Serine biosynthesis, glycerate-3P => serine (M00020)
* Cysteine biosynthesis, serine => cysteine (M00021)
* PRPP biosynthesis, ribose-5P => PRPP (M00005)
* Phosphate acetyltransferase-acetate kinase pathway, acetyl-CoA => acetate (M00579)
